GCA_001314995.1 (dienerlab/2026_strain_course): PWY-8140
Organism: an organism or community that the file does not name
5 reactions and 3 genes.

- L-Glutamine ⇌ D-Glutamine in the cytosol. glutamine racemase (EC 5.1.1.10, 5.1.1.1), encoded by CP012938_1_1405 or CP012938_1_4275 or CP012938_1_4319. KEGG R00579; MetaNetX MNXR106589.
- L-Serine ⇌ D-Serine in the cytosol. serine racemase (EC 5.1.1.10, 5.1.1.1), encoded by CP012938_1_1405 or CP012938_1_4275 or CP012938_1_4319. KEGG R00589; MetaNetX MNXR104348.
- Ornithine ⇌ D-Ornithine in the cytosol. ornithine racemase (EC 5.1.1.10, 5.1.1.1), encoded by CP012938_1_1405 or CP012938_1_4275 or CP012938_1_4319. KEGG R00672; MetaNetX MNXR106636.
- L-Cysteine ⇌ D-Cysteine in the cytosol. 2-Amino-3-mercaptopropionic acid racemase (EC 5.1.1.10, 5.1.1.1), encoded by CP012938_1_1405 or CP012938_1_4275 or CP012938_1_4319. KEGG R00903; MetaNetX MNXR106740.
- L-Amino acid ⇌ D-Amino acid in the cytosol. amino-acid racemase (EC 5.1.1.10, 5.1.1.1), encoded by CP012938_1_1405 or CP012938_1_4275 or CP012938_1_4319. KEGG R01265; MetaNetX MNXR106895.